# Tyrosine metabolism - Chryseobacterium sp. KCF3-3
KEGG pathway chrk00350
Organism: Chryseobacterium sp. KCF3-3 (Prokaryotes > Bacteria > Bacteroidota > Chryseobacterium)
Derived from the reference map by orthology, which does not show that the pathway is active here.
Only part of this genome's gene assignments is listed here.
Class: Metabolism > Amino acid metabolism

Reactions:
L-Tyrosine <=> 3-(4-Hydroxyphenyl)pyruvate. L-Tyrosine + 2-Oxoglutarate <=> 3-(4-Hydroxyphenyl)pyruvate + L-Glutamate (R00734, EC 2.6.1.9). Catalysed by histidinol-phosphate aminotransferase: hisC (KCF3NO3_38490).
Homogentisate => 4-Maleylacetoacetate. Homogentisate + Oxygen <=> 4-Maleylacetoacetate (R02519, EC 1.13.11.5). Catalysed by homogentisate 1,2-dioxygenase: KCF3NO3_25950.
4-Fumarylacetoacetate => Acetoacetate + Fumarate. Acetoacetate + Fumarate <=> 4-Fumarylacetoacetate + H2O (R01364, EC 3.7.1.2). Catalysed by fumarylacetoacetase: fahA (KCF3NO3_25890).
